512314.0 (lanl/friendlyNets): Purine metabolism
Organism: uncultured Roseburia sp.
59 reactions and 44 genes.
The model file names no subsystems; reactions are grouped by the subsystem or pathway that their identifiers have in BiGG, VMH, KEGG or MetaCyc, so a group may be only a fragment of its pathway.

reaction | equation | compartment | EC | gene rule | PMID
XTP pyrophosphohydrolase | XTP + H2O => XMP + PPi + 2 H+ | cytosol | 3.6.1.-, 3.6.1.19, 3.6.1.66 | SCI67766.1 | -
Xanthosine-5'-phosphate:L-glutamine amido-ligase (AMP-forming) | L-Glutamine + H2O + ATP + XMP => PPi + AMP + L-Glutamate + 3 H+ + GMP | cytosol | 6.3.5.2 | SCI87491.1 or SCI87491.1 | -
Guanosine 5'-monophosphate phosphohydrolase | GMP + H2O => Guanosine + Phosphate | cytosol | 3.1.3.5 | SCI26439.1 or SCI48729.1 or SCI21554.1 | -
guanosine:phosphate alpha-D-ribosyltransferase | Phosphate + Guanosine <=> Guanine + Ribose 1-phosphate | cytosol | 2.4.2.1, 2.4.2.15 | SCI14748.1 | -
GMP:diphosphate 5-phospho-alpha-D-ribosyltransferase | PRPP + Guanine => PPi + H+ + GMP | cytosol | 2.4.2.22, 2.4.2.7, 2.4.2.8 | SCI93744.1 | -
ATP:GMP phosphotransferase | ATP + H+ + GMP <=> ADP + GDP | cytosol | 2.7.4.8 | SCI44663.1 or SCI24286.1 | -
Deoxyguanosine:orthophosphate ribosyltransferase | Phosphate + Deoxyguanosine <=> Guanine + deoxyribose-1-phosphate | cytosol | 2.4.2.1, 2.4.2.4 | SCI14748.1 | -
Guanine aminohydrolase | H2O + H+ + Guanine => NH3 + XAN | cytosol | 3.5.4.3 | SCJ26525.1 | -
hypoxanthine:NAD+ oxidoreductase | H2O + NAD + HYXN <=> XAN + NADH + H+ | cytosol | 1.17.1.4 | SCJ33590.1 | -
xanthine:NAD+ oxidoreductase | H2O + NAD + XAN => Urate + NADH + H+ | cytosol | 1.1.1.204, 1.17.1.4 | SCJ33590.1 | -
XMP:pyrophosphate phosphoribosyltransferase | PRPP + XAN => PPi + H+ + XMP | cytosol | 2.4.2.22, 2.4.2.8 | SCI21058.1 | -
Xanthosine 5'-phosphate phosphohydrolase | H2O + XMP => Xanthosine + Phosphate | cytosol | 3.1.3.5 | SCI26439.1 or SCI48729.1 or SCI21554.1 | -
Xanthosine:orthophosphate ribosyltransferase | Phosphate + Xanthosine <=> XAN + Ribose 1-phosphate | cytosol | 2.4.2.-, 2.4.2.1 | SCI14748.1 | -
inosine:phosphate alpha-D-ribosyltransferase | Phosphate + Inosine <=> Ribose 1-phosphate + HYXN | cytosol | 2.4.2.1, 2.4.2.15 | SCI14748.1 | -
IMP:diphosphate phospho-D-ribosyltransferase | PRPP + HYXN => IMP + PPi + H+ | cytosol | 2.4.2.8 | SCI93744.1 | -
IMP:L-aspartate ligase (GDP-forming) | GTP + L-Aspartate + IMP => Phosphate + GDP + 2 H+ + Adenylosuccinate | cytosol | 6.3.4.4 | SCI13220.1 | -
N6-(1,2-dicarboxyethyl)AMP AMP-lyase (fumarate-forming) | Adenylosuccinate <=> Fumarate + AMP | cytosol | 4.3.2.2 | SCI10746.1 or SCI68010.1 or SCI10746.1 or SCI68010.1 | -
1-(5'-Phosphoribosyl)-5-amino-4-(N-succinocarboxamide)-imidazole AMP-lyase | SAICAR <=> H+ + Fumarate + AICAR | cytosol | 4.3.2.2 | SCI10746.1 or SCI68010.1 | -
1-(5'-Phosphoribosyl)-5-amino-4-imidazolecarboxamide:pyrophosphate phosphoribosyltransferase | AICAR + PPi + H+ <=> 5-Amino-4-imidazolecarboxyamide + PRPP | cytosol | 2.4.2.7 | SCI07885.1 | -
AMP:diphosphate phospho-D-ribosyltransferase | PRPP + Adenine => PPi + AMP + H+ | cytosol | 2.4.2.7, 2.4.2.8 | SCI07885.1 | -
5-phosphoribosylamine:diphosphate phospho-alpha-D-ribosyltransferase (glutamate-amidating) | H2O + L-Glutamine + PRPP => 5-Phosphoribosylamine + PPi + L-Glutamate + H+ | cytosol | 2.4.2.14 | SCI10718.1 | -
5-Phospho-D-ribosylamine:glycine ligase (ADP-forming) | ATP + Glycine + 5-Phosphoribosylamine => ADP + Phosphate + H+ + GAR | cytosol | 6.3.4.13 | SCI76422.1 | -
10-Formyltetrahydrofolate:5'-phosphoribosylglycinamide formyltransferase | 10-Formyltetrahydrofolate + GAR <=> H+ + Tetrahydrofolate + N-Formyl-GAR | cytosol | 2.1.2.2 | SCI76393.1 | -
10-Formyltetrahydrofolate:5'-phosphoribosyl-5-amino-4-imidazolecarboxamide formyltransferase | 10-Formyltetrahydrofolate + AICAR <=> Tetrahydrofolate + FAICAR | cytosol | 2.1.2.3 | SCJ20615.1 | -
IMP 1,2-hydrolase (decyclizing) | H2O + IMP <=> FAICAR | cytosol | 2.1.2.3, 3.5.4.10 | SCJ20654.1 | -
5'-Phosphoribosylformylglycinamide:L-glutamine amido-ligase (ADP-forming) | H2O + ATP + L-Glutamine + N-Formyl-GAR => ADP + Phosphate + L-Glutamate + H+ + 5'-Phosphoribosylformylglycinamidine | cytosol | 6.3.5.3 | SCJ00410.1 and SCJ00410.1 | -
2-(Formamido)-N1-(5-phosphoribosyl)acetamidine cyclo-ligase (ADP-forming) | 5'-Phosphoribosylformylglycinamidine + ATP => AIR + ADP + Phosphate + H+ | cytosol | 6.3.3.1 | SCI76369.1 | -
Inosine 5'-monophosphate phosphohydrolase | H2O + IMP => Phosphate + Inosine | cytosol | 3.1.3.5, 3.1.3.99 | SCI48729.1 or SCI21554.1 or SCI26439.1 | -
IMP:NAD+ oxidoreductase | H2O + NAD + IMP <=> NADH + H+ + XMP | cytosol | 1.1.1.205 | SCJ26361.1 or SCI73744.1 | -
Deoxyinosine:orthophosphate ribosyltransferase | Deoxyinosine + Phosphate <=> HYXN + deoxyribose-1-phosphate | cytosol | 2.4.2.1, 2.4.2.4 | SCI14748.1 | -
Deoxyadenosine:orthophosphate ribosyltransferase | Deoxyadenosine + Phosphate <=> Adenine + deoxyribose-1-phosphate | cytosol | 2.4.2.1 | SCI14748.1 | -
Adenine aminohydrolase | H2O + H+ + Adenine => NH3 + HYXN | cytosol | 3.5.4.2 | SCI19336.1 | -
Adenosine:phosphate alpha-D-ribosyltransferase | Phosphate + Adenosine <=> Adenine + Ribose 1-phosphate | cytosol | 2.4.2.1 | SCI14748.1 | -
guanosine-3',5'-bis(diphosphate) 3'-diphosphohydrolase | Guanosine 3',5'-bis(diphosphate) + H2O => PPi + GDP | cytosol | 3.1.7.2 | SCI49155.1 or SCJ04160.1 | -
Inosine 5'-triphosphate pyrophosphohydrolase | ITP + H2O => PPi + 2 H+ + IMP | cytosol | 3.6.1.-, 3.6.1.19, 3.6.1.8 | SCI67766.1 | -
ATP:AMP phosphotransferase | ATP + AMP + H+ <=> 2 ADP | cytosol | 2.7.4.3 | SCI59646.1 | -
2'-Deoxyguanosine 5'-monophosphate phosphohydrolase | dGMP + H2O => Deoxyguanosine + Phosphate | cytosol | 3.1.3.5 | SCI26439.1 or SCI48729.1 or SCI21554.1 | -
2'-Deoxyguanosine 5'-triphosphate:oxydized-thioredoxin 2'-oxidoreductase | GTP + trdrd => H2O + dGTP + trdox | cytosol | 1.17.4.2 | SCI69293.1 or SCI76019.1 | -
dGTP:pyruvate 2-O-phosphotransferase | dGTP + Pyruvate <=> dGDP + Phosphoenolpyruvate + H+ | cytosol | 2.7.1.40 | SCJ07685.1 | -
dATP:pyruvate 2-O-phosphotransferase | Pyruvate + dATP <=> Phosphoenolpyruvate + H+ + dADP | cytosol | 2.7.1.40 | SCJ07685.1 | -
ATP:dAMP phosphotransferase | dAMP + ATP + H+ <=> ADP + dADP | cytosol | 2.7.4.11, 2.7.4.3 | SCI59646.1 | -
ATP:(d)GMP phosphotransferase | ATP + H+ + dGMP <=> ADP + dGDP | cytosol | 2.7.4.12, 2.7.4.8 | SCI24286.1 | -
Adenosine 5'-monophosphate phosphohydrolase | H2O + AMP => Adenosine + Phosphate | cytosol | 3.1.3.5 | SCI48729.1 or SCI21554.1 | -
P1,P4-bis(5'-adenosyl)-tetraphosphate adenylohydrolase | AppppA + H2O <=> ATP + AMP + H+ | cytosol | 3.6.1.17, 3.6.1.61 | SCI24557.1 | -
5-carboxyamino-1-(5-phospho-D-ribosyl)imidazole carboxymutase | 5-phosphoribosyl-5-carboxyaminoimidazole <=> 5'-Phosphoribosyl-4-carboxy-5-aminoimidazole | cytosol | 5.4.99.18 | SCI76341.1 | -
1-(5-Phosphoribosyl)-5-amino-4-carboxyimidazole:L-aspartate ligase (ADP-forming) | 5'-Phosphoribosyl-4-carboxy-5-aminoimidazole + ATP + L-Aspartate => SAICAR + ADP + Phosphate + H+ | cytosol | 6.3.2.6 | SCI10695.1 | -
ADPribose ribophosphohydrolase | ADPribose + H2O => AMP + 2 H+ + ribose-5-phosphate | cytosol | 3.6.1.-, 3.6.1.13, 3.6.1.21 | SCI15478.1 or SCJ10367.1 | -
ATP:sulfate adenylyltransferase | ATP + Sulfate => PPi + APS | cytosol | 2.7.7.4 | SCI70274.1 or SCI70306.1 | -
ATP:adenylylsulfate 3'-phosphotransferase | ATP + APS => 3-phosphoadenylylsulfate + ADP + H+ | cytosol | 2.7.1.25 | SCI70306.1 | -
GTP:pyruvate 2-O-phosphotransferase | Pyruvate + GTP => GDP + Phosphoenolpyruvate + H+ | cytosol | 2.7.1.40 | SCJ07685.1 | -
ATP:GTP 3'-diphosphotransferase | ATP + GTP => Guanosine 5'-triphosphate,3'-diphosphate + AMP + 2 H+ | cytosol | 2.7.6.5 | SCI75855.1 or SCJ21096.1 or SCI49155.1 | -
GTP phosphohydrolase (vesicle-releasing) | H2O + GTP => Phosphate + GDP + H+ | cytosol | 3.6.1.15, 3.6.1.5, 3.6.5.1 | SCI08678.1 | -
2'-Deoxyadenosine 5'-monophosphate phosphohydrolase | H2O + dAMP => Phosphate + Deoxyadenosine | cytosol | 3.1.3.5 | SCI26439.1 or SCI48729.1 or SCI21554.1 | -
2'-Deoxyguanosine 5'-diphosphate:oxidized-thioredoxin 2'-oxidoreductase | GDP + trdrd => H2O + dGDP + trdox | cytosol | 1.17.4.1 | SCI48994.1 | -
ATP:carbamate phosphotransferase | ATP + CO2 + NH3 <=> ADP + 2 H+ + Carbamoylphosphate | cytosol | 2.7.2.2 | SCJ07727.1 | -
2'-Deoxyinosine-5'-triphosphate pyrophosphohydrolase | dITP + H2O => dIMP + PPi + 2 H+ | cytosol | 3.6.1.-, 3.6.1.19 | SCI67766.1 | -
2'-Deoxyadenosine 5'-triphosphate:oxydized-thioredoxin 2'-oxidoreductase | ATP + trdrd => H2O + dATP + trdox | cytosol | 1.17.4.2 | SCI69293.1 or SCI76019.1 | -
rxn04457 | 5-Hydroxy-2-oxo-4-ureido-2,5-dihydro-1H-imidazole-5-carboxylate => (R)-Allantoin + CO2 | cytosol | - | - | -
ATP:GDP phosphotransferase | ATP + GDP => ADP + GTP | cytosol | 2.7.4.6 | - | -

Genes: SCI93744.1, SCI14748.1, SCI10746.1, SCI68010.1, SCI07885.1, SCJ33590.1, SCI67766.1, SCI70306.1, SCI49155.1, SCJ04160.1, SCI59646.1, SCI19336.1, SCI26439.1, SCI48729.1, SCI21554.1, SCJ07685.1, SCI87491.1, SCI69293.1, SCI76019.1, SCI10718.1, SCI13220.1, SCI24286.1, SCI24557.1, SCI10695.1, SCI21058.1, SCJ20654.1, SCI76341.1, SCI15478.1, SCJ10367.1, SCI76422.1, SCI70274.1, SCI75855.1, SCJ21096.1, SCI76369.1, SCJ20615.1, SCJ26361.1, SCI73744.1, SCI08678.1, SCJ00410.1, SCI48994.1, SCJ07727.1, SCJ26525.1, SCI76393.1, SCI44663.1